Pyrimidine metabolism in Liquorilactobacillus oeni DSM 19972
Subsystem of Lactobacillus oeni DSM 19972 (Tjmoutinho/Lactobacillus), a genome-scale metabolic model of Liquorilactobacillus oeni DSM 19972. It holds 43 reactions and 34 genes.
The model file names no subsystems; reactions are grouped by the subsystem or pathway that their identifiers have in BiGG, VMH, KEGG or MetaCyc, so a group may be only a fragment of its pathway.

- ATP + CMP + H+ ⇌ ADP + CDP in the cytosol. ATP:CMP phosphotransferase (EC 2.7.4.14, 2.7.4.25), encoded by 1423777_._3_._peg_._1517.
- CDP + trdrd → H2O + dCDP + trdox in the cytosol. 2'-Deoxycytidine diphosphate:oxidized-thioredoxin 2'-oxidoreductase (EC 1.17.4.1), encoded by 1423777_._3_._peg_._2067 and 1423777_._3_._peg_._2068.
- ATP + dCDP ⇌ ADP + dCTP in the cytosol. ATP:dCDP phosphotransferase (EC 2.7.4.6), encoded by 1423777_._3_._peg_._1650.
- ATP + H+ + dCMP ⇌ ADP + dCDP in the cytosol. ATP:dCMP phosphotransferase (EC 2.7.4.14, 2.7.4.25), encoded by 1423777_._3_._peg_._1517.
- NADPH + H+ + trdox ⇌ NADP + trdrd in the cytosol. NADPH:oxidized-thioredoxin oxidoreductase (EC 1.6.4.5, 1.8.1.9), encoded by 1423777_._3_._peg_._164 or 1423777_._3_._peg_._2025.
- CTP + trdrd → H2O + dCTP + trdox in the cytosol. 2'-Deoxyuridine 5'-triphosphate:oxydized-thioredoxin 2'-oxidoreductase (EC 1.17.4.2), encoded by 1423777_._3_._peg_._1997.
- UTP + trdrd → H2O + dUTP + trdox in the cytosol. 2'-Deoxyuridine 5'-triphosphate:oxydized-thioredoxin 2'-oxidoreductase (EC 1.17.4.2), encoded by 1423777_._3_._peg_._1997.
- ATP + dUDP ⇌ ADP + dUTP in the cytosol. ATP:dUDP phosphotransferase (EC 2.7.4.6), encoded by 1423777_._3_._peg_._1650.
- H2O + dUTP → PPi + 2 H+ + dUMP in the cytosol. dUTP nucleotidohydrolase (EC 3.6.1.19, 3.6.1.23), encoded by 1423777_._3_._peg_._2085 or 1423777_._3_._peg_._703.
- ATP + Deoxyuridine ⇌ ADP + H+ + dUMP in the cytosol. ATP:deoxyuridine 5'-phosphotransferase (EC 2.7.1.21), encoded by 1423777_._3_._peg_._1318.
- ATP + H+ + dUMP ⇌ ADP + dUDP in the cytosol. ATP:dUMP phosphotransferase (EC 2.7.4.4, 2.7.4.9), encoded by 1423777_._3_._peg_._1898.
- 5-10-Methylenetetrahydrofolate + dUMP → dTMP + Dihydrofolate in the cytosol. 5,10-Methylenetetrahydrofolate:dUMP C-methyltransferase (EC 2.1.1.45), encoded by 1423777_._3_._peg_._1538.
- ATP + Thymidine ⇌ ADP + H+ + dTMP in the cytosol. ATP:thymidine 5'-phosphotransferase (EC 2.7.1.21), encoded by 1423777_._3_._peg_._1318.
- ATP + H+ + dTMP ⇌ ADP + dTDP in the cytosol. ATP:dTMP phosphotransferase (EC 2.7.4.12, 2.7.4.13, 2.7.4.9), encoded by 1423777_._3_._peg_._2059.
- ATP + dTDP ⇌ ADP + TTP in the cytosol. ATP:dTDP phosphotransferase (EC 2.7.4.6), encoded by 1423777_._3_._peg_._1650.
- UDP + trdrd → H2O + dUDP + trdox in the cytosol. 2'-Deoxyuridine 5'-diphosphate:oxidized-thioredoxin 2'-oxidoreductase (EC 1.17.4.1), encoded by 1423777_._3_._peg_._2067 and 1423777_._3_._peg_._2068.
- ATP + CDP ⇌ ADP + CTP in the cytosol. ATP:CDP phosphotransferase (EC 2.7.4.6), encoded by 1423777_._3_._peg_._1650.
- ATP + NH3 + UTP ⇌ ADP + Phosphate + CTP + 2 H+ in the cytosol. UTP:ammonia ligase(ADP-forming) (EC 6.3.4.2), encoded by 1423777_._3_._peg_._227 or 1423777_._3_._peg_._206.
- H2O + H+ + Cytosine → NH3 + Uracil in the cytosol. Cytosine aminohydrolase (EC 3.5.4.1), encoded by 1423777_._3_._peg_._1672.
- Uracil + ribose-5-phosphate → H2O + Pseudouridine 5'-phosphate in the cytosol. uracil hydro-lyase (adding D-ribose 5-phosphate;pseudouridine-5'-phosphate-forming) (EC 3.2.-.-, 4.2.1.70), encoded by 1423777_._3_._peg_._1203 and 1423777_._3_._peg_._1512 and 1423777_._3_._peg_._1788.
- Uracil + PRPP → PPi + H+ + UMP in the cytosol. UMP:diphosphate phospho-alpha-D-ribosyltransferase (EC 2.4.2.9), encoded by 1423777_._3_._peg_._1322 and 1423777_._3_._peg_._1787.
- GTP + Uridine ⇌ GDP + H+ + UMP in the cytosol. GTP:uridine 5'-phosphotransferase (EC 2.7.1.48), encoded by 1423777_._3_._peg_._1401.
- ATP + H+ + UMP ⇌ ADP + UDP in the cytosol. ATP:UMP phosphotransferase (EC 2.7.4.14, 2.7.4.22, 2.7.4.4), encoded by 1423777_._3_._peg_._53 or 1423777_._3_._peg_._1898.
- ATP + Uridine ⇌ ADP + H+ + UMP in the cytosol. ATP:uridine 5'-phosphotransferase (EC 2.7.1.48), encoded by 1423777_._3_._peg_._1401.
- ITP + Uridine ⇌ H+ + IDP + UMP in the cytosol. ITP:uridine 5'-phosphotransferase (EC 2.7.1.48), encoded by 1423777_._3_._peg_._1401.
- ITP + Cytidine ⇌ CMP + H+ + IDP in the cytosol. ITP:cytidine 5'-phosphotransferase (EC 2.7.1.48), encoded by 1423777_._3_._peg_._1517.
- H2O + H+ + dCMP → NH3 + dUMP in the cytosol. dCMP aminohydrolase (EC 3.5.4.12), encoded by 1423777_._3_._peg_._1821.
- PRPP + Orotate → PPi + H+ + Orotidylic acid in the cytosol. Orotidine-5'-phosphate:diphosphate phospho-alpha-D-ribosyl-transferase (EC 2.4.2.10), encoded by 1423777_._3_._peg_._1779 or 1423777_._3_._peg_._1223.
- H+ + Orotidylic acid → CO2 + UMP in the cytosol. orotidine-5'-phosphate carboxy-lyase (UMP-forming) (EC 4.1.1.23), encoded by 1423777_._3_._peg_._1780.
- H2O + S-Dihydroorotate ⇌ H+ + N-Carbamoyl-L-aspartate in the cytosol. (S)-Dihydroorotate amidohydrolase (EC 3.5.2.3), encoded by 1423777_._3_._peg_._1784.
- GTP + Cytidine ⇌ GDP + CMP + H+ in the cytosol. GTP:cytidine 5'-phosphotransferase (EC 2.7.1.-, 2.7.1.48), encoded by 1423777_._3_._peg_._1401.
- H2O + 2',3'-Cyclic CMP → H+ + 3'-CMP in the cytosol. 2',3'-Cyclic CMP 3'-nucleotidohydrolase (EC 3.1.4.16), encoded by 1423777_._3_._peg_._1031.
- H2O + 2',3'-Cyclic UMP → H+ + 3'-UMP in the cytosol. 2',3'-Cyclic UMP 3'-nucleotidohydrolase (EC 3.1.4.16), encoded by 1423777_._3_._peg_._1031.
- H2O + H+ + 5-Methylcytosine → NH3 + Thymine in the cytosol. 5-Methylcytosine aminohydrolase (EC 3.5.4.1), encoded by 1423777_._3_._peg_._1672.
- H2O + UppppU → UTP + H+ + UMP in the cytosol. P1,P4-bis(5'-uridyl)-tetraphosphate uridylohydrolase (EC 3.6.1.17), encoded by 1423777_._3_._peg_._1165.
- H2O + ATP + L-Glutamine + UTP → ADP + Phosphate + L-Glutamate + CTP + 2 H+ in the cytosol. UTP:L-glutamine amido-ligase (ADP-forming) (EC 6.3.4.2), encoded by 1423777_._3_._peg_._227 or 1423777_._3_._peg_._206.
- UTP + Cytidine ⇌ UDP + CMP + H+ in the cytosol. UTP:cytidine 5'-phosphotransferase (EC 2.7.1.48), encoded by 1423777_._3_._peg_._1401.
- ATP + UDP ⇌ ADP + UTP in the cytosol. ATP:UDP phosphotransferase (EC 2.7.4.6), encoded by 1423777_._3_._peg_._1650.
- H2O + 2 ATP + L-Glutamine + H2CO3 → 2 ADP + Phosphate + L-Glutamate + 2 H+ + Carbamoylphosphate in the cytosol. hydrogen-carbonate:L-glutamine amido-ligase (ADP-forming, carbamate-phosphorylating) (EC 6.3.5.5), encoded by 1423777_._3_._peg_._1782 and 1423777_._3_._peg_._1783.
- L-Aspartate + Carbamoylphosphate → Phosphate + H+ + N-Carbamoyl-L-aspartate in the cytosol. Carbamoyl-phosphate:L-aspartate carbamoyltransferase (EC 2.1.3.2), encoded by 1423777_._3_._peg_._1785.
- ATP + Cytidine ⇌ ADP + CMP + H+ in the cytosol. ATP:cytidine 5'-phosphotransferase (EC 2.7.1.-, 2.7.1.213, 2.7.1.48), encoded by 1423777_._3_._peg_._1401.
- H2O + H+ + Deoxycytidine → NH3 + Deoxyuridine in the cytosol. Deoxycytidine aminohydrolase (EC 3.5.4.14, 3.5.4.5), encoded by 1423777_._3_._peg_._1422.
- H2O + H+ + Cytidine → NH3 + Uridine in the cytosol. Cytidine aminohydrolase (EC 3.5.4.5), encoded by 1423777_._3_._peg_._1422.

Genes: 1423777_._3_._peg_._1517, 1423777_._3_._peg_._1650, 1423777_._3_._peg_._1997, 1423777_._3_._peg_._1780, 1423777_._3_._peg_._1672, 1423777_._3_._peg_._1821, 1423777_._3_._peg_._1779, 1423777_._3_._peg_._1223, 1423777_._3_._peg_._1784, 1423777_._3_._peg_._1401, 1423777_._3_._peg_._1031, 1423777_._3_._peg_._1318, 1423777_._3_._peg_._1203, 1423777_._3_._peg_._1512, 1423777_._3_._peg_._1788, 1423777_._3_._peg_._1322, 1423777_._3_._peg_._1787, 1423777_._3_._peg_._227, 1423777_._3_._peg_._206, 1423777_._3_._peg_._1785, 1423777_._3_._peg_._1165, 1423777_._3_._peg_._1782, 1423777_._3_._peg_._1783, 1423777_._3_._peg_._1898, 1423777_._3_._peg_._1422, 1423777_._3_._peg_._2067, 1423777_._3_._peg_._2068, 1423777_._3_._peg_._53, 1423777_._3_._peg_._2085, 1423777_._3_._peg_._703, 1423777_._3_._peg_._2059, 1423777_._3_._peg_._164, 1423777_._3_._peg_._2025, 1423777_._3_._peg_._1538